Organism: Homo sapiens
Category: Metabolic

## Summary
A triglyceride (TG, triacylglycerol, TAG, or triacylglyceride) is an ester derived from glycerol and three fatty acids. Triglycerides are the main constituents of body fat in humans and other animals, as well as vegetable fat. They are also present in the blood to enable the bidirectional transference of adipose fat and blood glucose from the liver, and are a major component of human skin oils. (Wikipedia) De novo biosynthesis of triglycerides is also known as the phosphatidic acid pathway, and it is mainly associated with the liver and adipose tissue. All membrane-localized enzymes are coloured dark green in the image. First, dihydroxyacetone phosphate (or glycerone phosphate) from glycolysis is used by the cytosolic enzyme glycerol-3-phosphate dehydrogenase [NAD(+)] to synthesize sn-glycerol 3-phosphate. Second, the mitochondrial outer membrane enzyme glycerol-3-phosphate acyltransferase esterifies an acyl-group to the sn-1 position of sn-glycerol 3-phosphate to form 1-acyl-sn-glycerol 3-phosphate (lysophosphatidic acid or LPA). The next three steps are localized to the endoplasmic reticulum membrane. The enzyme 1-acyl-sn-glycerol-3-phosphate acyltransferase converts LPA into phosphatidic acid (1,2-diacyl-sn-glycerol 3-phosphate) by esterifying an acyl-group to the sn-2 position of the glycerol backbone. Next, magnesium-dependent phosphatidate phosphatase catalyzes the conversion of phosphatidic acid into diacylglycerol. Last, the enzyme diacylglycerol O-acyltransferase synthesizes triacylglycerol from diacylglycerol and a fatty acyl-CoA.

## Proteins
Glycerol-3-phosphate acyltransferase 1, mitochondrial (GPAM, Q9HCL2); Glycerol-3-phosphate dehydrogenase [NAD(+)], cytoplasmic (GPD1, P21695); 1-acyl-sn-glycerol-3-phosphate acyltransferase alpha (AGPAT1, Q99943); Diacylglycerol O-acyltransferase 1 (DGAT1, O75907); Phosphatidate phosphatase LPIN1 (LPIN1, Q14693)

## Metabolites
Coenzyme A; DG(10:0/8:0/0:0); Decanoyl-CoA; Dihydroxyacetone phosphate; Glycerol 3-phosphate; Hydrogen Ion; Isoeicosanoyl-CoA; LPA(10:0/0:0); NAD; NADH; Octanoyl-CoA; PA(10:0/8:0); Phosphate; TG(10:0/8:0/i-20:0); Water

## Steps
1. NADH + Dihydroxyacetone phosphate + Hydrogen Ion => NAD + Glycerol 3-phosphate; catalyst: Glycerol-3-phosphate dehydrogenase [NAD(+)], cytoplasmic (GPD1)
2. Decanoyl-CoA + Glycerol 3-phosphate => Coenzyme A + LPA(10:0/0:0); catalyst: Glycerol-3-phosphate acyltransferase 1, mitochondrial (GPAM)
3. LPA(10:0/0:0) + Octanoyl-CoA => Coenzyme A + PA(10:0/8:0); catalyst: 1-acyl-sn-glycerol-3-phosphate acyltransferase alpha (AGPAT1)
4. Water + PA(10:0/8:0) => DG(10:0/8:0/0:0) + Phosphate; catalyst: Phosphatidate phosphatase LPIN1 (LPIN1)
5. DG(10:0/8:0/0:0) + Isoeicosanoyl-CoA => Coenzyme A + TG(10:0/8:0/i-20:0); catalyst: Diacylglycerol O-acyltransferase 1 (DGAT1)

## Linked pathways
Glycolysis via Dihydroxyacetone phosphate

## References
PMID 18238778, PMID 21873652, PMID 16214399, PMID 8944226, PMID 24549054, PMID 7772607, PMID 14702039, PMID 17974005

Pathway: De Novo Triacylglycerol Biosynthesis TG(10:0/8:0/i-20:0) (SMP0031918, PW032817)